salidroside biosynthesis in an organism or community that the file does not name
Subsystem of filtered-Reactions.tbl (DriesClose/Validation-PaRMMoSaHN), a genome-scale metabolic model of an organism or community that the file does not name. It holds 17 reactions and 6 genes.

1. Ethanol:NAD+ oxidoreductase (rxn00543_c0), EC 1.1.1.1
   NAD + Ethanol <=> H+ + NADH + Acetaldehyde  (cytosol)
   Genes: OCPOBL_06535 or OCPOBL_15640

2. Glycerol:NAD+ oxidoreductase (rxn00763_c0), EC 1.1.1.1
   NAD + Glycerol <=> H+ + NADH + D-Glyceraldehyde  (cytosol)
   Genes: OCPOBL_06535 or OCPOBL_15640 or OCPOBL_23490

3. Retinol:NAD+ oxidoreductase (rxn01530_c0), EC 1.1.1.1
   NAD + Retinol <=> H+ + NADH + Retinal  (cytosol)
   Genes: OCPOBL_06535 or OCPOBL_15640

4. Propane-1,3-diol:NAD+ 1-oxidoreductase (rxn01710_c0), EC 1.1.1.1
   H+ + NADH + Propanal <=> NAD + Optal  (cytosol)
   Genes: OCPOBL_06535 or OCPOBL_10960 or OCPOBL_14770 or OCPOBL_15640 or OCPOBL_18875

5. Phenylethylalcohol:NAD+ oxidoreductase (rxn01902_c0), EC 1.1.1.1
   NAD + 2-phenylethanol <=> H+ + NADH + alpha-Tolualdehyde  (cytosol)
   Genes: OCPOBL_06535 or OCPOBL_15640

6. 4-Hydroxyphenylethanol:NAD+ oxidoreductase (rxn02996_c0), EC 1.1.1.1
   NAD + Tyrosol <=> H+ + NADH + 4-Hydroxyphenylacetaldehyde  (cytosol)
   Genes: OCPOBL_06535 or OCPOBL_15640

7. rxn03282 (rxn03282_c0), EC 1.1.1.1
   NAD + 5beta-Cholestane-3alpha,7alpha,26-triol <=> H+ + NADH + 3alpha,7alpha-Dihydroxy-5beta-cholestan-26-al  (cytosol)
   Genes: OCPOBL_06535 or OCPOBL_15640

8. 3,4-Dihydroxyphenylethyleneglycol:NAD+ oxidoreductase (rxn03333_c0), EC 1.1.1.1
   NAD + 3,4-Dihydroxyphenylethyleneglycol <=> H+ + NADH + 3,4-Dihydroxymandelaldehyde  (cytosol)
   Genes: OCPOBL_06535 or OCPOBL_15640

9. 3-Methylbutanol:NAD(P) oxidoreductase (rxn03955_c0), EC 1.1.1.1
   NAD + Isoamyl alcohol <=> H+ + NADH + 3-Methylbutanal  (cytosol)
   Genes: OCPOBL_06535 or OCPOBL_15640

10. 1-hydroxymethylnaphthalene:NAD+ oxidoreductase (rxn04726_c0), EC 1.1.1.1
   NAD + 1-Naphthalenemethanol <=> H+ + NADH + 1-Naphthaldehyde  (cytosol)
   Genes: OCPOBL_06535 or OCPOBL_15640

11. (2-naphthyl)methanol:NAD+ oxidoreductase (rxn04736_c0), EC 1.1.1.1
   NAD + (2-Naphthyl)methanol <=> H+ + NADH + 2-Naphthaldehyde  (cytosol)
   Genes: OCPOBL_06535 or OCPOBL_15640

12. Trichloroethanol:NAD+ oxidoreductase (rxn04908_c0), EC 1.1.1.1
   H+ + NADH + Chloral hydrate => H2O + NAD + Trichloroethanol  (cytosol)
   Genes: OCPOBL_06535 or OCPOBL_15640

13. alcophosphamide:NAD+ oxidoreductase (rxn11809_c0), EC 1.1.1.1
   H+ + NADH + Aldophosphamide <=> NAD + Alcophosphamide  (cytosol)
   Genes: OCPOBL_06535 or OCPOBL_15640

14. 2-phenyl-1,3-propanediol monocarbamate:NAD+ oxidoreductase (rxn11834_c0), EC 1.1.1.1
   NAD + 2-Phenyl-1,3-propanediol monocarbamate <=> H+ + NADH + 3-Carbamoyl-2-phenylpropionaldehyde  (cytosol)
   Genes: OCPOBL_06535 or OCPOBL_15640

15. 4-hydroxy-5-phenyltetrahydro-1,3-oxazin-2-one:NAD+ oxidoreductase (rxn11838_c0), EC 1.1.1.1
   NAD + 4-Hydroxy-5-phenyltetrahydro-1,3-oxazin-2-one <=> H+ + NADH + 5-Phenyl-1,3-oxazinane-2,4-dione  (cytosol)
   Genes: OCPOBL_06535 or OCPOBL_15640

16. trans-3-Chloro-2-propene-1-ol:NAD+ oxidoreductase (rxn14054_c0), EC 1.1.1.1
   NAD + trans-3-Chloro-2-propene-1-ol <=> H+ + NADH + 3-Chloroallyl aldehyde  (cytosol)
   Genes: OCPOBL_06535 or OCPOBL_15640

17. cis-3-Chloro-2-propene-1-ol:NAD+ oxidoreductase (rxn14089_c0), EC 1.1.1.1
   NAD + cis-3-Chloro-2-propene-1-ol <=> H+ + NADH + cis-3-Chloroallyl aldehyde  (cytosol)
   Genes: OCPOBL_06535 or OCPOBL_15640